A KEGG organism pathway
Organism: Salmonella enterica subsp. enterica serovar Typhimurium SL1344 (Prokaryotes > Bacteria > Enterobacteria > Salmonella)
Projected from a reference pathway through KEGG orthologs, so not all of it need apply to this organism.

Reactions
* Chorismate <=> Isochorismate (R01717, EC 5.4.4.2). Catalysed by isochorismate synthase: entC (SL1344_0583); menaquinone-specific isochorismate synthase: menF (SL1344_2279).
* Isochorismate => (2S,3S)-2,3-Dihydro-2,3-dihydroxybenzoate. Isochorismate + H2O <=> (2S,3S)-2,3-Dihydro-2,3-dihydroxybenzoate + Pyruvate (R03037, EC 3.3.2.1). Catalysed by bifunctional isochorismate lyase / aryl carrier protein: entB (SL1344_0585).
* (2S,3S)-2,3-Dihydro-2,3-dihydroxybenzoate => 2,3-Dihydroxybenzoate. (2S,3S)-2,3-Dihydro-2,3-dihydroxybenzoate + NAD+ <=> 2,3-Dihydroxybenzoate + NADH + H+ (R01505, EC 1.3.1.28). Catalysed by 2,3-dihydro-2,3-dihydroxybenzoate dehydrogenase: entA (SL1344_0586).
* 2,3-Dihydroxybenzoate => Enterochelin. 6 ATP + 3 2,3-Dihydroxybenzoate + 3 L-Serine <=> Enterochelin + 6 AMP + 6 Diphosphate (R07644, EC 6.3.2.14). Catalysed by bifunctional isochorismate lyase / aryl carrier protein: entB; enterobactin synthetase component D / holo-[acyl-carrier protein] synthase: entD (SL1344_0572); 2,3-dihydroxybenzoate---[aryl-carrier protein] ligase: entE (SL1344_0584); L-serine---[L-seryl-carrier protein] ligase: entF (SL1344_0576).

Other genes on the map
* ybdB (SL1344_0587): conserved hypothetical protein [K24147]

This pathway is Biosynthesis of siderophore group nonribosomal peptides - Salmonella enterica subsp. enterica serovar Typhimurium SL1344.
KEGG pathway sey01053
Class: Metabolism > Metabolism of terpenoids and polyketides
